# Carbon metabolism - Draconibacterium halophilum
KEGG pathway drc01200
Organism: Draconibacterium halophilum (Prokaryotes > Bacteria > Bacteroidota > Draconibacterium)
Derived from the reference map by orthology, which does not show that the pathway is active here.
Only part of this genome's gene assignments is listed here.
Class: Pathway map

[Glycolysis (Embden-Meyerhof pathway), glucose => pyruvate (module M00001, complete in this genome)]
1) alpha-D-Glucose => alpha-D-Glucose 6-phosphate. ATP + alpha-D-Glucose <=> ADP + alpha-D-Glucose 6-phosphate (R01786, EC 2.7.1.1). Catalysed by hexokinase: G0Q07_18530.
2) alpha-D-Glucose 6-phosphate <=> D-Fructose 6-phosphate (R13199, EC 5.3.1.9). Catalysed by glucose-6-phosphate isomerase: pgi (G0Q07_05465).
3) D-Fructose 6-phosphate => D-Fructose 1,6-bisphosphate. ATP + D-Fructose 6-phosphate <=> ADP + D-Fructose 1,6-bisphosphate (R00756, EC 2.7.1.11). Catalysed by ATP-dependent phosphofructokinase / diphosphate-dependent phosphofructokinase: G0Q07_05925.
4) D-Fructose 1,6-bisphosphate <=> Glycerone phosphate + D-Glyceraldehyde 3-phosphate (R01068, EC 4.1.2.13). Catalysed by fructose-bisphosphate aldolase, class II: fbaA (G0Q07_02200).
5) Glycerone phosphate <=> D-Glyceraldehyde 3-phosphate. D-Glyceraldehyde 3-phosphate <=> Glycerone phosphate (R01015, EC 5.3.1.1). Catalysed by triosephosphate isomerase (TIM): G0Q07_09540.
6) D-Glyceraldehyde 3-phosphate <=> 3-Phospho-D-glyceroyl phosphate. D-Glyceraldehyde 3-phosphate + Orthophosphate + NAD+ <=> 3-Phospho-D-glyceroyl phosphate + NADH + H+ (R01061, EC 1.2.1.12). Catalysed by glyceraldehyde 3-phosphate dehydrogenase (phosphorylating): gap (G0Q07_17625).
7) 3-Phospho-D-glyceroyl phosphate <=> 3-Phospho-D-glycerate. Reaction R01512.
8) 3-Phospho-D-glycerate <=> 2-Phospho-D-glycerate. 2-Phospho-D-glycerate <=> 3-Phospho-D-glycerate (R01518, EC 5.4.2.11). Catalysed by 2,3-bisphosphoglycerate-dependent phosphoglycerate mutase: G0Q07_07485.
9) 2-Phospho-D-glycerate <=> Phosphoenolpyruvate. 2-Phospho-D-glycerate <=> Phosphoenolpyruvate + H2O (R00658, EC 4.2.1.11). Catalysed by enolase 1/2/3: eno (G0Q07_12585).
10) Phosphoenolpyruvate => Pyruvate. ATP + Pyruvate <=> ADP + Phosphoenolpyruvate (R00200, EC 2.7.1.40). Catalysed by pyruvate kinase: pyk (G0Q07_12610).

[Pentose phosphate pathway, oxidative phase, glucose-6P => ribulose-5P (module M00006, complete in this genome)]
1) beta-D-Glucose 6-phosphate => D-Glucono-1,5-lactone 6-phosphate. beta-D-Glucose 6-phosphate + NADP+ <=> D-Glucono-1,5-lactone 6-phosphate + NADPH + H+ (R02736, EC 1.1.1.363, 1.1.1.49). Catalysed by glucose-6-phosphate 1-dehydrogenase: zwf (G0Q07_15110), zwf (G0Q07_15780). Alternatively: beta-D-Glucose 6-phosphate + NAD+ <=> D-Glucono-1,5-lactone 6-phosphate + NADH + H+ (R10907, EC 1.1.1.363). Catalysed by glucose-6-phosphate 1-dehydrogenase: zwf.
2) D-Glucono-1,5-lactone 6-phosphate => 6-Phospho-D-gluconate. D-Glucono-1,5-lactone 6-phosphate + H2O <=> 6-Phospho-D-gluconate (R02035, EC 3.1.1.31). Catalysed by 6-phosphogluconolactonase: pgl (G0Q07_15115); 6-phosphogluconolactonase: G0Q07_07280.
3) 6-Phospho-D-gluconate => D-Ribulose 5-phosphate. 6-Phospho-D-gluconate + NADP+ <=> D-Ribulose 5-phosphate + CO2 + NADPH + H+ (R01528, EC 1.1.1.44). Catalysed by 6-phosphogluconate dehydrogenase: gnd (G0Q07_10475), gndA (G0Q07_15775). Alternatively: 6-Phospho-D-gluconate + NAD+ <=> D-Ribulose 5-phosphate + CO2 + NADH + H+ (R10221, EC 1.1.1.343). Catalysed by 6-phosphogluconate dehydrogenase: gnd, gndA.

[Glycine cleavage system (module M00621, complete in this genome)]
1) Glycine + Lipoylprotein <=> [Protein]-S8-aminomethyldihydrolipoyllysine + CO2 (R03425, EC 1.4.4.2). Catalysed by glycine cleavage system P protein (glycine dehydrogenase): gcvP (G0Q07_05875).
2) [Protein]-S8-aminomethyldihydrolipoyllysine + Tetrahydrofolate <=> Dihydrolipoylprotein + 5,10-Methylenetetrahydrofolate + Ammonia (R04125, EC 2.1.2.10). Catalysed by glycine cleavage system T protein (aminomethyltransferase): gcvT (G0Q07_05675).
3) Dihydrolipoylprotein => Lipoylprotein. Dihydrolipoylprotein + NAD+ <=> Lipoylprotein + NADH + H+ (R03815, EC 1.8.1.4). Catalysed by dihydrolipoyl dehydrogenase: lpdA (G0Q07_06045), lpdA (G0Q07_07830), lpdA (G0Q07_15875).
4) From the substrate of step 2: Glycine + Tetrahydrofolate => Ammonia + 5,10-Methylenetetrahydrofolate. Glycine + Tetrahydrofolate + NAD+ <=> 5,10-Methylenetetrahydrofolate + Ammonia + CO2 + NADH + H+ (R01221, EC 1.4.1.27). Catalysed by glycine cleavage system P protein (glycine dehydrogenase): gcvP; dihydrolipoyl dehydrogenase: lpdA; glycine cleavage system T protein (aminomethyltransferase): gcvT.

[Pyruvate oxidation, pyruvate => acetyl-CoA (module M00307, complete in this genome)]
1) Pyruvate + Thiamin diphosphate => 2-(alpha-Hydroxyethyl)thiamine diphosphate. Pyruvate + Thiamin diphosphate <=> 2-(alpha-Hydroxyethyl)thiamine diphosphate + CO2 (R00014, EC 1.2.4.1). Catalysed by pyruvate dehydrogenase E1 component: aceE (G0Q07_15865).
2) 2-(alpha-Hydroxyethyl)thiamine diphosphate + Enzyme N6-(lipoyl)lysine <=> [Dihydrolipoyllysine-residue acetyltransferase] S-acetyldihydrolipoyllysine + Thiamin diphosphate (R03270, EC 1.2.4.1). Catalysed by pyruvate dehydrogenase E1 component: aceE.
3) [Dihydrolipoyllysine-residue acetyltransferase] S-acetyldihydrolipoyllysine => Acetyl-CoA + Enzyme N6-(dihydrolipoyl)lysine. Acetyl-CoA + Enzyme N6-(dihydrolipoyl)lysine <=> CoA + [Dihydrolipoyllysine-residue acetyltransferase] S-acetyldihydrolipoyllysine (R02569, EC 2.3.1.12). Catalysed by pyruvate dehydrogenase E2 component (dihydrolipoyllysine-residue acetyltransferase): G0Q07_15870.
- Alternative to steps 1-3: Pyruvate => Acetyl-CoA. Pyruvate + CoA + NAD+ <=> Acetyl-CoA + CO2 + NADH + H+ (R00209, EC 1.2.1.104). Catalysed by pyruvate dehydrogenase E1 component: aceE; dihydrolipoyl dehydrogenase: lpdA; pyruvate dehydrogenase E2 component (dihydrolipoyllysine-residue acetyltransferase): G0Q07_15870. Alternatively: 2 Reduced ferredoxin + Acetyl-CoA + CO2 + 2 H+ <=> 2 Oxidized ferredoxin + Pyruvate + CoA (R01196, EC 1.2.7.1, 1.2.7.11). Catalysed by 2-oxoglutarate/2-oxoacid ferredoxin oxidoreductase subunit alpha: G0Q07_08430, G0Q07_13145; 2-oxoglutarate/2-oxoacid ferredoxin oxidoreductase subunit beta: G0Q07_08435, G0Q07_13140; pyruvate-ferredoxin/flavodoxin oxidoreductase: nifJ (G0Q07_08480). Alternatively: Pyruvate + CoA + Oxidized flavodoxin <=> Acetyl-CoA + CO2 + Reduced flavodoxin (R10866, EC 1.2.8.1). Catalysed by pyruvate-ferredoxin/flavodoxin oxidoreductase: nifJ.
4) Enzyme N6-(dihydrolipoyl)lysine => Enzyme N6-(lipoyl)lysine. Enzyme N6-(dihydrolipoyl)lysine + NAD+ <=> Enzyme N6-(lipoyl)lysine + NADH + H+ (R07618, EC 1.8.1.4). Catalysed by dihydrolipoyl dehydrogenase: lpdA.

[Cysteine biosynthesis, serine => cysteine (module M00021, complete in this genome)]
1) L-Serine => O-Acetyl-L-serine. L-Serine + Acetyl-CoA <=> O-Acetyl-L-serine + CoA (R00586, EC 2.3.1.30). Catalysed by serine O-acetyltransferase: G0Q07_12280.
2) O-Acetyl-L-serine + Hydrogen sulfide => L-Cysteine. O-Acetyl-L-serine + Hydrogen sulfide <=> L-Cysteine + Acetate (R00897, EC 2.5.1.47). Catalysed by cysteine synthase: cysK (G0Q07_04120).

[Pentose phosphate pathway (Pentose phosphate cycle) (module M00004, partly present)]
1) beta-D-Glucose 6-phosphate => D-Glucono-1,5-lactone 6-phosphate. Reaction R02736 (zwf), as in step 1 of module M00006. Alternatively: Reaction R10907 (zwf), as in step 1 of module M00006.
2) D-Glucono-1,5-lactone 6-phosphate => 6-Phospho-D-gluconate. Reaction R02035 (pgl, G0Q07_07280), as in step 2 of module M00006.
3) 6-Phospho-D-gluconate => D-Ribulose 5-phosphate. Reaction R01528 (gnd, gndA), as in step 3 of module M00006. Alternatively: Reaction R10221 (gnd, gndA), as in step 3 of module M00006.
4) D-Ribulose 5-phosphate <=> D-Xylulose 5-phosphate. Reaction R01529.
5) From the product of step 3: D-Ribulose 5-phosphate <=> D-Ribose 5-phosphate. D-Ribose 5-phosphate <=> D-Ribulose 5-phosphate (R01056, EC 5.3.1.6). Catalysed by ribose 5-phosphate isomerase B: rpiB (G0Q07_01735), G0Q07_15710.
6) D-Ribose 5-phosphate + D-Xylulose 5-phosphate <=> Sedoheptulose 7-phosphate + D-Glyceraldehyde 3-phosphate. Reaction R01641.
7) Sedoheptulose 7-phosphate + D-Glyceraldehyde 3-phosphate <=> D-Erythrose 4-phosphate + D-Fructose 6-phosphate (R08575, EC 2.2.1.2). Catalysed by transaldolase: tal (G0Q07_15770).
8) D-Erythrose 4-phosphate + D-Xylulose 5-phosphate <=> D-Fructose 6-phosphate + D-Glyceraldehyde 3-phosphate. Reaction R01067.
9) D-Fructose 6-phosphate <=> alpha-D-Glucose 6-phosphate. Reaction R13199 (pgi), as in step 2 of module M00001.
10) alpha-D-Glucose 6-phosphate <=> beta-D-Glucose 6-phosphate (R02739, EC 5.3.1.9). Catalysed by glucose-6-phosphate isomerase: pgi.

[Reductive citrate cycle (Arnon-Buchanan cycle) (module M00173, partly present)]
1) Acetyl-CoA <=> Pyruvate. Reaction R01196 (G0Q07_08430, G0Q07_13145, G0Q07_08435, G0Q07_13140, nifJ), as in the alternative to steps 1-3 of module M00307. Alternatively: Reaction R10866 (nifJ), as in the alternative to steps 1-3 of module M00307.
2) Pyruvate => Phosphoenolpyruvate. ATP + Pyruvate + Orthophosphate <=> AMP + Phosphoenolpyruvate + Diphosphate (R00206, EC 2.7.9.1). Catalysed by pyruvate, orthophosphate dikinase: G0Q07_05660.
3) Phosphoenolpyruvate => Oxaloacetate. Orthophosphate + Oxaloacetate <=> H2O + Phosphoenolpyruvate + CO2 (R00345, EC 4.1.1.31). Catalysed by phosphoenolpyruvate carboxylase: G0Q07_17035.
4) Oxaloacetate <=> (S)-Malate. Reaction R00342.
5) (S)-Malate <=> Fumarate. (S)-Malate <=> Fumarate + H2O (R01082, EC 4.2.1.2). Catalysed by fumarate hydratase, class II: fumC (G0Q07_06500).
6) Fumarate <=> Succinate. Reaction R02164 or R00402.
7) Succinate <=> Succinyl-CoA. ATP + Succinate + CoA <=> ADP + Orthophosphate + Succinyl-CoA (R00405, EC 6.2.1.5). Catalysed by succinyl-CoA synthetase alpha subunit: sucD (G0Q07_04560); succinyl-CoA synthetase beta subunit: sucC (G0Q07_04555).
8) Succinyl-CoA <=> 2-Oxoglutarate. 2 Reduced ferredoxin + Succinyl-CoA + CO2 + 2 H+ <=> 2 Oxidized ferredoxin + 2-Oxoglutarate + CoA (R01197, EC 1.2.7.11, 1.2.7.3). Catalysed by 2-oxoglutarate/2-oxoacid ferredoxin oxidoreductase subunit alpha: G0Q07_08430, G0Q07_13145; 2-oxoglutarate/2-oxoacid ferredoxin oxidoreductase subunit beta: G0Q07_08435, G0Q07_13140.
9) 2-Oxoglutarate <=> Isocitrate. Isocitrate + NADP+ <=> 2-Oxoglutarate + CO2 + NADPH + H+ (R00267, EC 1.1.1.42). Catalysed by isocitrate dehydrogenase: G0Q07_15460.
10) Isocitrate => cis-Aconitate. Reaction R01900.
11) cis-Aconitate => Citrate. Reaction R01325.
12) Citrate => (3S)-Citryl-CoA. Reaction R01322.
13) (3S)-Citryl-CoA => Oxaloacetate + Acetyl-CoA. Reaction R00354.

[Further reactions]
- Acetyl-CoA => Malonyl-CoA. ATP + Acetyl-CoA + HCO3- <=> ADP + Orthophosphate + Malonyl-CoA (R00742, EC 6.4.1.2). Catalysed by acetyl-CoA carboxylase, biotin carboxylase subunit: accC (G0Q07_10455).
- Propanoyl-CoA => (S)-Methylmalonyl-CoA. ATP + Propanoyl-CoA + HCO3- <=> ADP + Orthophosphate + (S)-Methylmalonyl-CoA (R01859, EC 6.4.1.3). Catalysed by propionyl-CoA carboxylase beta subunit: G0Q07_10445.
- (S)-Methylmalonyl-CoA => (R)-Methylmalonyl-CoA. (R)-Methylmalonyl-CoA <=> (S)-Methylmalonyl-CoA (R02765, EC 5.1.99.1). Catalysed by methylmalonyl-CoA/ethylmalonyl-CoA epimerase: mce (G0Q07_10670).
- (2S)-Ethylmalonyl-CoA <=> (2R)-Ethylmalonyl-CoA (R09979, EC 5.1.99.1). Catalysed by methylmalonyl-CoA/ethylmalonyl-CoA epimerase: mce.
- D-Erythrose 4-phosphate + Glycerone phosphate => Sedoheptulose 1,7-bisphosphate. Sedoheptulose 1,7-bisphosphate <=> Glycerone phosphate + D-Erythrose 4-phosphate (R01829, EC 4.1.2.13). Catalysed by fructose-bisphosphate aldolase, class II: fbaA.
- Acetyl phosphate <=> Acetyl-CoA. Acetyl-CoA + Orthophosphate <=> CoA + Acetyl phosphate (R00230, EC 2.3.1.8). Catalysed by phosphate acetyltransferase: pta (G0Q07_06080).
- 10-Formyltetrahydrofolate => 5,10-Methenyltetrahydrofolate. 5,10-Methenyltetrahydrofolate + H2O <=> 10-Formyltetrahydrofolate + H+ (R01655, EC 3.5.4.9). Catalysed by methylenetetrahydrofolate dehydrogenase (NADP+) / methenyltetrahydrofolate cyclohydrolase: folD (G0Q07_14625).
- 5,10-Methenyltetrahydrofolate => 5,10-Methylenetetrahydrofolate. 5,10-Methylenetetrahydrofolate + NADP+ <=> 5,10-Methenyltetrahydrofolate + NADPH (R01220, EC 1.5.1.5). Catalysed by methylenetetrahydrofolate dehydrogenase (NADP+) / methenyltetrahydrofolate cyclohydrolase: folD.
- 5,10-Methylenetetrahydrofolate => 5-Methyltetrahydrofolate. 5-Methyltetrahydrofolate + NAD+ <=> 5,10-Methylenetetrahydrofolate + NADH + H+ (R07168, EC 1.5.1.54). Catalysed by methylenetetrahydrofolate reductase (NADH): metF (G0Q07_00120).
- 2-Dehydro-3-deoxy-D-gluconate => 2-Dehydro-3-deoxy-6-phospho-D-gluconate. ATP + 2-Dehydro-3-deoxy-D-gluconate <=> ADP + 2-Dehydro-3-deoxy-6-phospho-D-gluconate (R01541, EC 2.7.1.45). Catalysed by 2-dehydro-3-deoxygluconokinase: G0Q07_13460.
- Oxaloacetate => Phosphoenolpyruvate. ATP + Oxaloacetate <=> ADP + Phosphoenolpyruvate + CO2 (R00341, EC 4.1.1.49). Catalysed by phosphoenolpyruvate carboxykinase (ATP): pckA (G0Q07_12595).
- 3-Phosphonooxypyruvate => O-Phospho-L-serine. O-Phospho-L-serine + 2-Oxoglutarate <=> 3-Phosphonooxypyruvate + L-Glutamate (R04173, EC 2.6.1.52). Catalysed by phosphoserine aminotransferase: serC (G0Q07_05680).
- 2-Oxoglutarate => Succinyl-CoA. 2-Oxoglutarate + CoA + NAD+ <=> Succinyl-CoA + CO2 + NADH + H+ (R08549, EC 1.2.1.105). Catalysed by dihydrolipoyl dehydrogenase: lpdA.
- alpha-D-Glucose 6-phosphate <=> beta-D-Fructose 6-phosphate (R02740, EC 5.3.1.9). Catalysed by glucose-6-phosphate isomerase: pgi.
- L-Serine => Ammonia + Pyruvate. L-Serine <=> Pyruvate + Ammonia (R00220, EC 4.3.1.19). Catalysed by threonine dehydratase: ilvA (G0Q07_14020).

[Modules complete in this genome]
- Cysteine biosynthesis, serine => cysteine (M00021)
- Citrate cycle, first carbon oxidation, oxaloacetate => 2-oxoglutarate (M00010)
- Citrate cycle, second carbon oxidation, 2-oxoglutarate => oxaloacetate (M00011)
- Glycolysis, core module involving three-carbon compounds (M00002)
- Pentose phosphate pathway, oxidative phase, glucose-6P => ribulose-5P (M00006)
- Glycolysis (Embden-Meyerhof pathway), glucose => pyruvate (M00001)
- Pentose phosphate pathway, non-oxidative phase, fructose-6P => ribose-5P (M00007)
- Glycine cleavage system (M00621)
- Phosphate acetyltransferase-acetate kinase pathway, acetyl-CoA => acetate (M00579)
- Pyruvate oxidation, pyruvate => acetyl-CoA (M00307)
